One subsystem of Lactobacillus fermentum F-6 (Tjmoutinho/Lactobacillus), a genome-scale metabolic model of Limosilactobacillus fermentum: 3 reactions and 3 genes.
The model file names no subsystems; reactions are grouped by the subsystem or pathway that their identifiers have in BiGG, VMH, KEGG or MetaCyc, so a group may be only a fragment of its pathway.

reaction | equation | compartment | EC | gene rule | PMID
glutamate racemase | L-Glutamate <-> D-Glutamate | cytosol | 5.1.1.3 | 767453_._3_._peg_._549 or 767453_._3_._peg_._908 | -
UDP-N-acetylmuramoyl-L-alanine:D-glutamate ligase(ADP-forming) | ATP + D-Glutamate + UDP-N-acetylmuramoyl-L-alanine -> ADP + Phosphate + H+ + UDP-N-acetylmuramoyl-L-alanyl-D-glutamate | cytosol | 6.3.2.9 | 767453_._3_._peg_._595 | -
UDP-N-acetylmuramate:L-alanine ligase (ADP-forming) | ATP + L-Alanine + UDP-MurNAc -> ADP + Phosphate + H+ + UDP-N-acetylmuramoyl-L-alanine | cytosol | 6.3.2.8 | - | -

Genes: 767453_._3_._peg_._595, 767453_._3_._peg_._549, 767453_._3_._peg_._908

Subsystem: D-Glutamine and D-glutamate metabolism